KG10 (YunliEricHsieh/IMIC): Fatty acid elongation
Organism: an organism or community that the file does not name
14 reactions and 15 genes.
The model file names no subsystems; reactions are grouped by the subsystem or pathway that their identifiers have in BiGG, VMH, KEGG or MetaCyc, so a group may be only a fragment of its pathway.

reaction | equation | compartment | EC | gene rule | PMID
(S)-3-Hydroxyhexadecanoyl-CoA hydro-lyase | (S)-3-Hydroxyhexadecanoyl-CoA <=> H2O + (2E)-Hexadecenoyl-CoA | cytosol | 4.2.1.74, 4.2.1.17 | (gene-HLX51_05975 and gene-HLX51_08190 and gene-HLX51_06330) or gene-HLX51_04005 | -
(S)-Hydroxyhexanoyl-CoA:NAD+ oxidoreductase | NAD + (S)-Hydroxyhexanoyl-CoA <=> NADH + H+ + 3-Oxohexanoyl-CoA | cytosol | 1.1.1.211, 1.1.1.35 | gene-HLX51_04610 and gene-HLX51_08195 and gene-HLX51_10015 | -
butanoyl-CoA:acetyl-CoA C-butanoyltransferase | Acetyl-CoA + Butyryl-CoA <=> CoA + 3-Oxohexanoyl-CoA | cytosol | 2.3.1.9, 2.3.1.16 | (gene-HLX51_01105 and gene-HLX51_03200 and gene-HLX51_11945 and gene-HLX51_13790 and gene-HLX51_14870 and gene-HLX51_14530 and gene-HLX51_03985) or (gene-HLX51_03200 and gene-HLX51_11945 and gene-HLX51_13790 and gene-HLX51_14870 and gene-HLX51_14530 and gene-HLX51_03985) | -
(S)-Hydroxyhexanoyl-CoA hydro-lyase | (S)-Hydroxyhexanoyl-CoA <=> H2O + (2E)-Hexenoyl-CoA | cytosol | 4.2.1.-, 4.2.1.74, 4.2.1.17 | gene-HLX51_04005 or (gene-HLX51_06330 and gene-HLX51_05975 and gene-HLX51_08190) | -
Hexanoyl-CoA:acetyl-CoA C-acyltransferase | Acetyl-CoA + Hexanoyl-CoA <=> CoA + 3-Oxooctanoyl-CoA | cytosol | 2.3.1.16 | gene-HLX51_01105 and gene-HLX51_03200 and gene-HLX51_11945 and gene-HLX51_13790 and gene-HLX51_14870 and gene-HLX51_14530 and gene-HLX51_03985 | -
(S)-Hydroxydecanoyl-CoA hydro-lyase | (S)-Hydroxydecanoyl-CoA <=> H2O + (2E)-Decenoyl-CoA | cytosol | 4.2.1.74, 4.2.1.17 | (gene-HLX51_05975 and gene-HLX51_08190 and gene-HLX51_06330) or gene-HLX51_04005 | -
(S)-3-Hydroxydodecanoyl-CoA hydro-lyase | (S)-3-Hydroxydodecanoyl-CoA <=> H2O + (2E)-Dodecenoyl-CoA | cytosol | 4.2.1.74, 4.2.1.17 | (gene-HLX51_06330 and gene-HLX51_05975 and gene-HLX51_08190) or gene-HLX51_04005 | -
Octanoyl-CoA:acetyl-CoA C-acyltransferase | Acetyl-CoA + Octanoyl-CoA <=> CoA + 3-Oxodecanoyl-CoA | cytosol | 2.3.1.16 | (gene-HLX51_01105 and gene-HLX51_03200 and gene-HLX51_11945 and gene-HLX51_13790 and gene-HLX51_14870 and gene-HLX51_14530 and gene-HLX51_03985) or (gene-HLX51_01105 and gene-HLX51_03200 and gene-HLX51_11945 and gene-HLX51_13790 and gene-HLX51_14870 and gene-HLX51_14530 and gene-HLX51_03985) | -
myristoyl-CoA:acetylCoA C-myristoyltransferase | Acetyl-CoA + Myristoyl-CoA <=> CoA + 3-Oxopalmitoyl-CoA | cytosol | 2.3.1.16, 2.3.1.155 | gene-HLX51_01105 and gene-HLX51_11945 and gene-HLX51_03200 and gene-HLX51_13790 and gene-HLX51_14870 and gene-HLX51_14530 and gene-HLX51_03985 | -
(S)-Hydroxyoctanoyl-CoA hydro-lyase | (S)-Hydroxyoctanoyl-CoA <=> H2O + (2E)-Octenoyl-CoA | cytosol | 4.2.1.74, 4.2.1.17 | (gene-HLX51_06330 and gene-HLX51_05975 and gene-HLX51_08190) or gene-HLX51_04005 | -
Decanoyl-CoA:acetyl-CoA C-acyltransferase | Acetyl-CoA + Decanoyl-CoA <=> CoA + 3-Oxododecanoyl-CoA | cytosol | 2.3.1.16 | (gene-HLX51_01105 and gene-HLX51_11945 and gene-HLX51_03200 and gene-HLX51_13790 and gene-HLX51_14870 and gene-HLX51_14530 and gene-HLX51_03985) or (gene-HLX51_01105 and gene-HLX51_03200 and gene-HLX51_11945 and gene-HLX51_13790 and gene-HLX51_14870 and gene-HLX51_14530 and gene-HLX51_03985) | -
Palmitoyl-CoA hydrolase | H2O + Palmitoyl-CoA => CoA + H+ + Palmitate | cytosol | 3.1.2.22, 3.1.2.2 | gene-HLX51_12115 | -
(S)-3-Hydroxytetradecanoyl-CoA hydro-lyase | (S)-3-Hydroxytetradecanoyl-CoA <=> H2O + (2E)-Tetradecenoyl-CoA | cytosol | 4.2.1.74, 4.2.1.17 | (gene-HLX51_06330 and gene-HLX51_05975 and gene-HLX51_08190) or gene-HLX51_04005 | -
Lauroyl-CoA:acetyl-CoA C-acyltransferase | Acetyl-CoA + Lauroyl-CoA <=> CoA + 3-Oxotetradecanoyl-CoA | cytosol | 2.3.1.16 | (gene-HLX51_01105 and gene-HLX51_03200 and gene-HLX51_11945 and gene-HLX51_13790 and gene-HLX51_14870 and gene-HLX51_14530 and gene-HLX51_03985) or (gene-HLX51_01105 and gene-HLX51_03200 and gene-HLX51_11945 and gene-HLX51_13790 and gene-HLX51_14870 and gene-HLX51_14530 and gene-HLX51_03985) | -

Genes: gene-HLX51_05975, gene-HLX51_08190, gene-HLX51_06330, gene-HLX51_04005, gene-HLX51_04610, gene-HLX51_08195, gene-HLX51_10015, gene-HLX51_01105, gene-HLX51_03200, gene-HLX51_11945, gene-HLX51_13790, gene-HLX51_14870, gene-HLX51_14530, gene-HLX51_03985, gene-HLX51_12115